Lactobacillus casei 32G (Tjmoutinho/Lactobacillus): Reactions with no subsystem (part 1 of 2)
Organism: Lacticaseibacillus casei 32G
296 reactions and 244 genes.

1. N-Acyl-L-aspartate amidohydrolase, EC 3.5.1.15
   H2O + N-Acyl-L-aspartate <=> L-Aspartate + Carboxylic acid  (cytosol)
   Genes: 1051652_._3_._peg_._3002

2. aminopeptidase, EC 3.4.13.18
   H2O + gly-asp-L <=> Glycine + L-Aspartate  (cytosol)
   Genes: 1051652_._3_._peg_._1211 or (1051652_._3_._peg_._1897 or 1051652_._3_._peg_._412)

3. Gly-Phe aminopeptidase, EC 3.4.11.2
   H2O + Gly-Phe <=> Glycine + L-Phenylalanine  (cytosol)
   Genes: 1051652_._3_._peg_._1211 or (1051652_._3_._peg_._1897 or 1051652_._3_._peg_._412)

4. aminopeptidase, EC 3.4.13.18
   H2O + L-alanylglycine <=> Glycine + L-Alanine  (cytosol)
   Genes: 1051652_._3_._peg_._1211 or (1051652_._3_._peg_._1897 or 1051652_._3_._peg_._412)

5. Gly-Try aminopeptidase, EC 3.4.11.2
   H2O + Gly-Tyr <=> Glycine + L-Tyrosine  (cytosol)
   Genes: 1051652_._3_._peg_._1211 or (1051652_._3_._peg_._1897 or 1051652_._3_._peg_._412)

6. aminopeptidase, EC 3.4.13.18
   H2O + Gly-Gln <=> Glycine + L-Glutamine  (cytosol)
   Genes: 1051652_._3_._peg_._1211 or (1051652_._3_._peg_._1897 or 1051652_._3_._peg_._412)

7. Gly-Cys aminopeptidase, EC 3.4.11.2
   H2O + Gly-Cys <=> Glycine + L-Cysteine  (cytosol)
   Genes: 1051652_._3_._peg_._1211 or (1051652_._3_._peg_._1897 or 1051652_._3_._peg_._412)

8. methionyl aminopeptidase
   H2O + gly-glu-L <=> L-Glutamate + Glycine  (cytosol)
   Genes: 1051652_._3_._peg_._1211 or (1051652_._3_._peg_._1897 or 1051652_._3_._peg_._412)

9. 10-Formyltetrahydrofolate:L-glutamate ligase (ADP-forming), EC 6.3.2.12, 6.3.2.17
   ATP + L-Glutamate + 10-Formyltetrahydrofolate => ADP + Phosphate + H+ + 10-Formyl-THF-L-glutamate  (cytosol)
   Genes: 1051652_._3_._peg_._1451 and 1051652_._3_._peg_._1451

10. methionyl aminopeptidase
   H2O + ala-L-glu-L <=> L-Glutamate + L-Alanine  (cytosol)
   Genes: 1051652_._3_._peg_._1211 or (1051652_._3_._peg_._1897 or 1051652_._3_._peg_._412)

11. 4-Hydroxy-L-glutamate:2-oxoglutarate aminotransferase, EC 2.6.1.23
   2-Oxoglutarate + 4-Hydroxy-L-glutamate <=> L-Glutamate + 4-Hydroxy-2-oxoglutarate  (cytosol)
   Genes: 1051652_._3_._peg_._1704 or 1051652_._3_._peg_._411

12. ATP:L-glutamate 1-phosphotransferase, EC 2.7.2.13
   ATP + L-Glutamate + H+ <=> ADP + L-Glutamyl 1-phosphate  (cytosol)
   Genes: 1051652_._3_._peg_._1050

13. GramPositiveBiomass auto biomass
   41.2914 ATP + 0.00793966 NAD + 0.00793966 NADP + 0.00793966 CoA + 0.00793966 FAD + 0.00793966 Pyridoxal phosphate + 0.00793966 S-Adenosyl-L-methionine + 0.261005 L-Glutamate + 0.00793966 Heme + 0.00793966 Mn2+ + 0.409331 Glycine + 0.00793966 Zn2+ + 0.267561 L-Alanine + 0.0424026 GTP + 0.323695 L-Lysine + 0.148326 L-Aspartate + 0.00793966 GSH + 0.00793966 Sulfate + 0.193398 L-Arginine + 0.0261242 CTP + 0.261005 L-Glutamine + 0.216753 L-Serine + 0.00793966 TPP + 0.00793966 Cu2+ + 0.113498 L-Methionine + 0.0282247 UTP + 0.00793966 Ca2+ + 0.0544956 L-Tryptophan + 0.176189 L-Phenylalanine + 41.257 H+ + 0.11104 L-Tyrosine + 0.056954 L-Cysteine + 0.00793966 Tetrahydrofolate + 0.00793966 Cl- + 0.34746 L-Leucine + 0.0144154 dATP + 0.00793966 Putrescine + 0.0819482 L-Histidine + 0.161028 L-Proline + 0.148326 L-Asparagine + 0.00793966 Co2+ + 0.307716 L-Valine + 0.186842 L-Threonine + 0.00793966 Calomide + 0.00793966 10-Formyltetrahydrofolate + 0.00793966 K+ + 0.00793966 Riboflavin + 0.012459 dGTP + 0.00793966 Mg + 0.00793966 Spermidine + 0.270429 L-Isoleucine + 0.00793966 5-Methyltetrahydrofolate + 0.012459 dCTP + 0.0144154 TTP + 0.00793966 Siroheme + 0.00180606 Bactoprenyl diphosphate + 0.00793966 Fe2+ + 0.00793966 fe3 + 0.00180606 tcam + 0.00793966 ACP + 0.00793966 2-Demethylmenaquinone 8 + 0.00793966 Menaquinone 8 + 0.00858713 phosphatidylethanolamine dioctadecanoyl + 0.00858713 Phosphatidylglycerol dioctadecanoyl + 0.00793966 Ubiquinone-8 + 0.00180606 Peptidoglycan polymer (n subunits) + 0.00180606 glycerol teichoic acid (n=45), linked, unsubstituted + 0.00180606 glycerol teichoic acid (n=45), linked, D-ala substituted + 0.00180606 glycerol teichoic acid (n=45), linked, glucose substituted + 0.00858713 Diisoheptadecanoylphosphatidylethanolamine + 0.00858713 Dianteisoheptadecanoylphosphatidylethanolamine + 0.00858713 Diisoheptadecanoylphosphatidylglycerol + 0.00858713 Dianteisoheptadecanoylphosphatidylglycerol + 0.00180606 Stearoyllipoteichoic acid (n=24), linked, unsubstituted + 0.00180606 Isoheptadecanoyllipoteichoic acid (n=24), linked, unsubstituted + 0.00180606 Anteisoheptadecanoyllipoteichoic acid (n=24), linked, unsubstituted + 0.00180606 Stearoyllipoteichoic acid (n=24), linked, glucose substituted + 0.00180606 Isoheptadecanoyllipoteichoic acid (n=24), linked, glucose substituted + 0.00180606 Anteisoheptadecanoyllipoteichoic acid (n=24), linked, glucose substituted + 0.00180606 Stearoyllipoteichoic acid (n=24), linked, N-acetyl-D-glucosamine + 0.00180606 Isoheptadecanoyllipoteichoic acid (n=24), linked, N-acetyl-D-glucosamine + 0.00180606 Anteisoheptadecanoyllipoteichoic acid (n=24), linked, N-acetyl-D-glucosamine + 0.00180606 Stearoyllipoteichoic acid (n=24), linked, D-alanine substituted + 0.00180606 Isoheptadecanoyllipoteichoic acid (n=24), linked, D-alanine substituted + 0.00180606 Anteisoheptadecanoyllipoteichoic acid (n=24), linked, D-alanine substituted + 0.00858713 Stearoylcardiolipin (B. subtilis) + 0.00858713 Isoheptadecanoylcardiolipin (B. subtilis) + 0.00858713 Anteisoheptadecanoylcardiolipin (B. subtilis) + Protein biosynthesis + DNA replication + RNA transcription => 45.354 H2O + 41.257 ADP + 41.2491 Phosphate + 0.184895 PPi + 0.00793966 Dimethylbenzimidazole + 0.00793966 Cobinamide + Biomass + 0.00793966 apo-ACP + 0.00722423 Peptidoglycan polymer (n-1 subunits)  (cytosol)

14. Peptidoglycan subunit synthesis
   Undecaprenyl-diphospho-N-acetylmuramoyl--N-acetylglucosamine-L-ala-D-glu-meso-2-6-diaminopimeloyl-D-ala-D-ala + Peptidoglycan polymer (n-1 subunits) <=> Bactoprenyl diphosphate + Peptidoglycan polymer (n subunits)  (cytosol)
   Genes: 1051652_._3_._peg_._1699 or 1051652_._3_._peg_._1986 or 1051652_._3_._peg_._913

15. Teichoic acid (unsubstituted) export, EC 3.6.3.40
   Prenol-45n teichoic acid + Peptidoglycan polymer (n-1 subunits) => H+ + Undecaprenylphosphate + glycerol teichoic acid (n=45), linked, unsubstituted  (cytosol)

16. Teichoic acid (D-alanine substituted) export, EC 3.6.3.40
   Prenol-45n teichoic acid-alanine substituted + Peptidoglycan polymer (n-1 subunits) => H+ + Undecaprenylphosphate + glycerol teichoic acid (n=45), linked, D-ala substituted  (cytosol)

17. Teichoic acid (glucose substituted) export, EC 3.6.3.40
   Prenol-45n teichoic acid-glucose substituted + Peptidoglycan polymer (n-1 subunits) => H+ + Undecaprenylphosphate + glycerol teichoic acid (n=45), linked, glucose substituted  (cytosol)

18. methionyl aminopeptidase
   H2O + ala-L-Thr-L <=> L-Alanine + L-Threonine  (cytosol)
   Genes: 1051652_._3_._peg_._1211 or (1051652_._3_._peg_._1897 or 1051652_._3_._peg_._412)

19. aminopeptidase, EC 3.4.13.18
   H2O + Ala-Gln <=> L-Alanine + L-Glutamine  (cytosol)
   Genes: 1051652_._3_._peg_._1211 or (1051652_._3_._peg_._1897 or 1051652_._3_._peg_._412)

20. aminopeptidase, EC 3.4.13.18
   H2O + ala-L-asp-L <=> L-Alanine + L-Aspartate  (cytosol)
   Genes: 1051652_._3_._peg_._1211 or (1051652_._3_._peg_._1897 or 1051652_._3_._peg_._412)

21. aminopeptidase, EC 3.4.13.18
   H2O + Ala-His <=> L-Alanine + L-Histidine  (cytosol)
   Genes: 1051652_._3_._peg_._1211 or (1051652_._3_._peg_._1897 or 1051652_._3_._peg_._412)

22. methionyl aminopeptidase
   H2O + H+ + met-L-ala-L <=> L-Alanine + L-Methionine  (cytosol)
   Genes: 1051652_._3_._peg_._1211 or (1051652_._3_._peg_._1897 or 1051652_._3_._peg_._412)

23. aminopeptidase, EC 3.4.13.18
   H2O + Gly-Met <=> Glycine + L-Methionine  (cytosol)
   Genes: 1051652_._3_._peg_._1211 or (1051652_._3_._peg_._1897 or 1051652_._3_._peg_._412)

24. Gly-Leu aminopeptidase, EC 3.4.11.2
   H2O + Gly-Leu <=> Glycine + L-Leucine  (cytosol)
   Genes: 1051652_._3_._peg_._1211 or (1051652_._3_._peg_._1897 or 1051652_._3_._peg_._412)

25. Glycodeoxycholate amidohydrolase, EC 3.5.1.24
   H2O + Glycodeoxycholate <=> Glycine + Deoxycholate  (cytosol)
   Genes: 1051652_._3_._peg_._1231 or 1051652_._3_._peg_._531

26. methionyl aminopeptidase
   H2O + gly-asn-L <=> Glycine + L-Asparagine  (cytosol)
   Genes: 1051652_._3_._peg_._1211 or (1051652_._3_._peg_._1897 or 1051652_._3_._peg_._412)

27. Taurodeoxycholate amidohydrolase, EC 3.5.1.24
   H2O + Taurodeoxycholate <=> Taurine + Deoxycholate  (cytosol)
   Genes: 1051652_._3_._peg_._1231 or 1051652_._3_._peg_._531

28. N(alpha)-Benzyloxycarbonyl-L-leucine urethanehydrolase, EC 3.5.1.64
   H2O + H+ + N(alpha)-Benzyloxycarbonyl-L-leucine <=> CO2 + L-Leucine + Phenylcarbinol  (cytosol)
   Genes: 1051652_._3_._peg_._1793

29. L-Histidinol:NAD+ oxidoreductase, EC 1.1.1.23
   H2O + 2 NAD + L-Histidinol <=> 2 NADH + 3 H+ + L-Histidine  (cytosol)
   Genes: 1051652_._3_._peg_._1642 or 1051652_._3_._peg_._1643

30. thiazole phosphate synthesis
   ATP + L-Tyrosine + L-Cysteine + 1-deoxy-D-xylulose5-phosphate => H2O + CO2 + PPi + AMP + L-Alanine + 2 H+ + 4-Methyl-5--2-phosphoethyl-thiazole + 4-Hydroxy-benzylalcohol  (cytosol)
   Genes: 1051652_._3_._peg_._1495

31. O-Acylcarnitine acylhydrolase, EC 3.1.1.28
   H2O + O-Acylcarnitine <=> Carboxylic acid + H+ + Carnitine  (cytosol)
   Genes: 1051652_._3_._peg_._984

32. Acyl-CoA hydrolase, EC 3.1.2.18, 3.1.2.19, 3.1.2.20
   H2O + Acyl-CoA <=> CoA + Carboxylic acid + 2 H+  (cytosol)
   Genes: 1051652_._3_._peg_._2114

33. palmitoyl-lipoteichoic acid synthesis (n=24), linked, glucose substituted, EC 2.4.1.52
   24 UDP-glucose + Palmitoyllipoteichoic acid (n=24), linked, unsubstituted <=> 24 UDP + Palmitoyllipoteichoic acid (n=24), linked, glucose substituted  (cytosol)
   Genes: 1051652_._3_._peg_._1779 or 1051652_._3_._peg_._1780 or 1051652_._3_._peg_._1781 or 1051652_._3_._peg_._964 or 1051652_._3_._peg_._965

34. FACOAL160(ISO), EC 6.2.1.3
   ATP + CoA + fa6 => PPi + AMP + fa6coa  (cytosol)
   Genes: 1051652_._3_._peg_._2651

35. 14-methyl-pentadecanoyl-ACP:[acyl-carrier-protein] transferase, EC 2.3.1.0
   CoA + 2 H+ + 14-methyl-pentadecanoyl-ACP <=> fa6coa + ACP  (cytosol)
   Genes: 1051652_._3_._peg_._2264

36. [Acyl-carrier-protein] acetyltransferase
   CoA + Myristoyl-ACP <=> Myristoyl-CoA + ACP  (cytosol)
   Genes: 1051652_._3_._peg_._2264

37. stearyl-ACP:[acyl-carrier-protein] transferase, EC 2.3.1.3
   CoA + H+ + Octodecanoyl-ACP <=> strcoa + ACP  (cytosol)
   Genes: 1051652_._3_._peg_._2264

38. 13-methyl-tetra-decanoyl-ACP:[acyl-carrier-protein] transferase, EC 2.3.1.0
   CoA + 2 H+ + 13-methyl-tetra-decanoyl-ACP <=> fa3coa + ACP  (cytosol)
   Genes: 1051652_._3_._peg_._2264

39. 2-methylbutanoyl-CoA:[acyl-carrier-protein] transferase, EC 2.3.1.0
   2-Methylbutyryl-CoA + ACP <=> CoA + H+ + 2-methylbutyryl-ACP  (cytosol)
   Genes: 1051652_._3_._peg_._2264

40. 4-methyl-3-oxo-hexanoyl-ACP:malonyl-[acyl-carrier-protein] C-acyltransferase (decarboxylating), EC 2.3.1.0
   Malonyl-acyl-carrierprotein- + 2-methylbutyryl-ACP => CO2 + ACP + 4-methyl-3-oxo-hexanoyl-ACP  (cytosol)
   Genes: (1051652_._3_._peg_._2267 or 1051652_._3_._peg_._2268) and 1051652_._3_._peg_._2262

41. 2-methylpropionyl-CoA:[acyl-carrier-protein] transferase, EC 2.3.1.0
   Isobutyryl-CoA + ACP <=> CoA + H+ + isobutyryl-ACP  (cytosol)
   Genes: 1051652_._3_._peg_._2264

42. 2-methylpropionyl-ACP:malonyl-[acyl-carrier-protein] C-acyltransferase (decarboxylating), EC 2.3.1.0
   Malonyl-acyl-carrierprotein- + isobutyryl-ACP => CO2 + ACP + 4-methyl-3-oxo-pentanoyl-ACP  (cytosol)
   Genes: (1051652_._3_._peg_._2267 or 1051652_._3_._peg_._2268) and 1051652_._3_._peg_._2262

43. 14-methyl-hexa-decanoyl-ACP:[acyl-carrier-protein] transferase, EC 2.3.1.0
   CoA + 2 H+ + 14-methyl-hexa-decanoyl-ACP <=> fa12coa + ACP  (cytosol)
   Genes: 1051652_._3_._peg_._2264

44. anteisoheptadecanoyl-1-acylglycerol-3-phosphate O-acyltransferase, EC 2.3.1.51
   fa12coa + 1-anteisoheptadecanoyl-sn-glycerol 3-phosphate => CoA + H+ + 1,2-dianteisoheptadecanoyl-sn-glycerol 3-phosphate  (cytosol)

45. anteisoheptadecanoyl-Diacylglycerol kinase, EC 2.7.1.107
   ATP + 1,2-Dianteisoheptadecanoyl-sn-glycerol <=> ADP + 1,2-dianteisoheptadecanoyl-sn-glycerol 3-phosphate  (cytosol)
   Genes: 1051652_._3_._peg_._1734

46. anteisoheptadecanoyl-phosphatidate cytidylyltransferase, EC 2.7.7.41
   CTP + 1,2-dianteisoheptadecanoyl-sn-glycerol 3-phosphate <=> PPi + H+ + CDP-1,2-dianteisoheptadecanoylglycerol  (cytosol)
   Genes: 1051652_._3_._peg_._1827

47. anteisoheptadecanoyl-CDPdiacylglycerol:sn-glycerol-3-phosphate 3-phosphatidyltransferase, EC 2.7.8.5
   Glycerol-3-phosphate + CDP-1,2-dianteisoheptadecanoylglycerol <=> CMP + Dianteisoheptadecanoylphosphatidylglycerophosphate  (cytosol)
   Genes: 1051652_._3_._peg_._999

48. anteisoheptadecanoyl-Phosphatidylglycerophosphate phosphohydrolase, EC 3.1.3.27
   H2O + Dianteisoheptadecanoylphosphatidylglycerophosphate => Phosphate + H+ + Dianteisoheptadecanoylphosphatidylglycerol  (cytosol)

49. anteisoheptadecanoyl-cardiolipin synthase
   2 Dianteisoheptadecanoylphosphatidylglycerol => Glycerol + Anteisoheptadecanoylcardiolipin (B. subtilis)  (cytosol)

50. Glycerophosphodiester phosphodiesterase (Glycerophosphoglycerol), EC 3.1.4.46
   H2O + Glycerophosphoglycerol <=> H+ + Glycerol-3-phosphate + Glycerol  (cytosol)
   Genes: 1051652_._3_._peg_._1994 or 1051652_._3_._peg_._2995 or 1051652_._3_._peg_._917

51. isopentadecanoyl-CDPdiacylglycerol:sn-glycerol-3-phosphate 3-phosphatidyltransferase, EC 2.7.8.5
   Glycerol-3-phosphate + CDP-1,2-diisopentadecanoylglycerol <=> CMP + Diisopentadecanoylphosphatidylglycerophosphate  (cytosol)
   Genes: 1051652_._3_._peg_._999

52. anteisopentadecanoyl-CDPdiacylglycerol:sn-glycerol-3-phosphate 3-phosphatidyltransferase, EC 2.7.8.5
   Glycerol-3-phosphate + CDP-1,2-dianteisopentadecanoylglycerol <=> CMP + Dianteisopentadecanoylphosphatidylglycerophosphate  (cytosol)
   Genes: 1051652_._3_._peg_._999

53. Phosphatidylglycerol synthase (n-C16:0), EC 2.7.8.5
   Glycerol-3-phosphate + CDP-1,2-dihexadecanoylglycerol <=> CMP + Phosphatidylglycerophosphate dihexadecanoyl  (cytosol)
   Genes: 1051652_._3_._peg_._999

54. Phosphatidylglycerol synthase (n-C18:1), EC 2.7.8.5
   Glycerol-3-phosphate + CDP-1,2-dioctadec-11-enoylglycerol <=> CMP + Phosphatidylglycerophosphate dioctadec-11-enoyl  (cytosol)
   Genes: 1051652_._3_._peg_._999

55. isohexadecanoyl-CDPdiacylglycerol:sn-glycerol-3-phosphate 3-phosphatidyltransferase, EC 2.7.8.5
   Glycerol-3-phosphate + CDP-1,2-diisohexadecanoylglycerol <=> CMP + Diisohexadecanoylphosphatidylglycerophosphate  (cytosol)
   Genes: 1051652_._3_._peg_._999

56. glycerol-3-phosphate dehydrogenase (menaquinone-8), EC 1.1.99.5
   Glycerol-3-phosphate + Menaquinone 8 => Glycerone-phosphate + Menaquinol 8  (cytosol)
   Genes: 1051652_._3_._peg_._726

57. Phosphatidylglycerol synthase (n-C18:0), EC 2.7.8.5
   Glycerol-3-phosphate + CDP-1,2-dioctadecanoylglycerol <=> CMP + Phosphatidylglycerophosphate dioctadecanoyl  (cytosol)
   Genes: 1051652_._3_._peg_._999

58. Phosphatidylglycerol synthase (n-C14:1), EC 2.7.8.5
   Glycerol-3-phosphate + CDP-1,2-ditetradec-7-enoylglycerol <=> CMP + Phosphatidylglycerophosphate ditetradec-7-enoyl  (cytosol)
   Genes: 1051652_._3_._peg_._999

59. Phosphatidylglycerol synthase (n-C14:0), EC 2.7.8.5
   Glycerol-3-phosphate + CDP-1,2-ditetradecanoylglycerol <=> CMP + Phosphatidylglycerophosphate ditetradecanoyl  (cytosol)
   Genes: 1051652_._3_._peg_._999

60. isoheptadecanoyl-CDPdiacylglycerol:sn-glycerol-3-phosphate 3-phosphatidyltransferase, EC 2.7.8.5
   Glycerol-3-phosphate + CDP-1,2-diisoheptadecanoylglycerol <=> CMP + Diisoheptadecanoylphosphatidylglycerophosphate  (cytosol)
   Genes: 1051652_._3_._peg_._999

61. isoheptadecanoyl-Phosphatidylglycerophosphate phosphohydrolase, EC 3.1.3.27
   H2O + Diisoheptadecanoylphosphatidylglycerophosphate => Phosphate + H+ + Diisoheptadecanoylphosphatidylglycerol  (cytosol)

62. isoheptadecanoyl-cardiolipin synthase
   2 Diisoheptadecanoylphosphatidylglycerol => Glycerol + Isoheptadecanoylcardiolipin (B. subtilis)  (cytosol)

63. isotetradecanoyl-CDPdiacylglycerol:sn-glycerol-3-phosphate 3-phosphatidyltransferase, EC 2.7.8.5
   Glycerol-3-phosphate + CDP-1,2-diisotetradecanoylglycerol <=> CMP + Diisotetradecanoylphosphatidylglycerophosphate  (cytosol)
   Genes: 1051652_._3_._peg_._999

64. Phosphatidylglycerol synthase (n-C12:0), EC 2.7.8.5
   Glycerol-3-phosphate + CDP-1,2-didodecanoylglycerol <=> CMP + Phosphatidylglycerophosphate didodecanoyl  (cytosol)
   Genes: 1051652_._3_._peg_._999

65. Phosphatidylglycerol synthase (n-C16:1), EC 2.7.8.5
   Glycerol-3-phosphate + CDP-1,2-dihexadec-9-enoylglycerol <=> CMP + Phosphatidylglycerophosphate dihexadec-9-enoyl  (cytosol)
   Genes: 1051652_._3_._peg_._999

66. isoheptadecanoyl-glycerol-3-phosphate O-acyltransferase, EC 2.3.1.15
   Glycerol-3-phosphate + fa11coa => CoA + 1-isoheptadecanoyl-sn-glycerol 3-phosphate  (cytosol)

67. isoheptadecanoyl-1-acylglycerol-3-phosphate O-acyltransferase, EC 2.3.1.51
   fa11coa + 1-isoheptadecanoyl-sn-glycerol 3-phosphate => CoA + H+ + 1,2-diisoheptadecanoyl-sn-glycerol 3-phosphate  (cytosol)

68. isoheptadecanoyl-Diacylglycerol kinase, EC 2.7.1.107
   ATP + 1,2-Diisoheptadecanoyl-sn-glycerol <=> ADP + 1,2-diisoheptadecanoyl-sn-glycerol 3-phosphate  (cytosol)
   Genes: 1051652_._3_._peg_._1734

69. isoheptadecanoyl-phosphatidate cytidylyltransferase, EC 2.7.7.41
   CTP + 1,2-diisoheptadecanoyl-sn-glycerol 3-phosphate <=> PPi + H+ + CDP-1,2-diisoheptadecanoylglycerol  (cytosol)
   Genes: 1051652_._3_._peg_._1827

70. isoheptadecanoyl-CDPdiacylglycerol-serine O-phosphatidyltransferase, EC 2.7.8.8
   L-Serine + CDP-1,2-diisoheptadecanoylglycerol => CMP + 2 H+ + Diisoheptadecanoylphosphatidylserine  (cytosol)

71. isoheptadecanoyl-phosphatidylserine decarboxylase, EC 4.1.1.65
   2 H+ + Diisoheptadecanoylphosphatidylserine => CO2 + Diisoheptadecanoylphosphatidylethanolamine  (cytosol)

72. anteisoheptadecanoyl-glycerol-3-phosphate O-acyltransferase, EC 2.3.1.15
   Glycerol-3-phosphate + fa12coa => CoA + 1-anteisoheptadecanoyl-sn-glycerol 3-phosphate  (cytosol)

73. Lysophospholipase L2 (2-acylglycerophosphotidate, n-C18:0), EC 3.1.1.5
   2 H+ + Glycerol-3-phosphate + ocdca => H2O + 2-octadecanoyl-sn-glycerol 3-phosphate  (cytosol)

74. Phospholipase A1 (phosphatidate, n-C18:0) (periplasm), EC 3.1.1.32
   H+ + ocdca + 2-octadecanoyl-sn-glycerol 3-phosphate => H2O + 1,2-dioctadecanoyl-sn-glycerol 3-phosphate  (cytosol)

75. CDP-diacylglycerol synthetase (n-C18:0), EC 2.7.7.41
   CTP + 1,2-dioctadecanoyl-sn-glycerol 3-phosphate <=> PPi + H+ + CDP-1,2-dioctadecanoylglycerol  (cytosol)
   Genes: 1051652_._3_._peg_._1827

76. diacylglycerol kinase (n-C18:0), EC 2.7.1.107
   ATP + 1,2-Diacyl-sn-glycerol dioctadecanoyl <=> ADP + 1,2-dioctadecanoyl-sn-glycerol 3-phosphate  (cytosol)
   Genes: 1051652_._3_._peg_._1734

77. anteisoheptadecanoyl-CDPdiacylglycerol-serine O-phosphatidyltransferase, EC 2.7.8.8
   L-Serine + CDP-1,2-dianteisoheptadecanoylglycerol => CMP + 2 H+ + Dianteisoheptadecanoylphosphatidylserine  (cytosol)

78. anteisoheptadecanoyl-phosphatidylserine decarboxylase, EC 4.1.1.65
   2 H+ + Dianteisoheptadecanoylphosphatidylserine => CO2 + Dianteisoheptadecanoylphosphatidylethanolamine  (cytosol)

79. 12-methyl-tetra-decanoyl-ACP:[acyl-carrier-protein] transferase, EC 2.3.1.0
   CoA + 2 H+ + 12-methyl-tetra-decanoyl-ACP <=> fa4coa + ACP  (cytosol)
   Genes: 1051652_._3_._peg_._2264

80. 12-methyl-tridecanoyl-ACP:[acyl-carrier-protein] transferase, EC 2.3.1.0
   CoA + 2 H+ + 12-methyl-tridecanoyl-ACP <=> fa1coa + ACP  (cytosol)
   Genes: 1051652_._3_._peg_._2264

81. 15-methyl-hexa-decanoyl-ACP:[acyl-carrier-protein] transferase, EC 2.3.1.0
   CoA + 2 H+ + 15-methyl-hexa-decanoyl-ACP <=> fa11coa + ACP  (cytosol)
   Genes: 1051652_._3_._peg_._2264

82. 3-methylbutanoyl-CoA:[acyl-carrier-protein] transferase, EC 2.3.1.0
   Isovaleryl-CoA + ACP <=> CoA + H+ + isovaleryl-ACP  (cytosol)
   Genes: 1051652_._3_._peg_._2264

83. 3-methylbutanoyl-ACP:malonyl-[acyl-carrier-protein] C-acyltransferase (decarboxylating), EC 2.3.1.0
   Malonyl-acyl-carrierprotein- + isovaleryl-ACP => CO2 + ACP + 5-methyl-3-oxo-hexanoyl-ACP  (cytosol)
   Genes: (1051652_._3_._peg_._2267 or 1051652_._3_._peg_._2268) and 1051652_._3_._peg_._2262

84. 5-methyl-3-oxo-hexanoyl-ACP:NADP+ oxidoreductase, EC 1.1.1.0
   NADPH + H+ + 5-methyl-3-oxo-hexanoyl-ACP => NADP + 5-methyl-3-hydroxy-hexanoyl-ACP  (cytosol)

85. 5-methyl-3-hydroxy-hexanoyl-ACP hydro-lyase, EC 4.2.1.0
   5-methyl-3-hydroxy-hexanoyl-ACP => H2O + 5-methyl-trans-hex-2-enoyl-ACP  (cytosol)

86. 5-methyl-trans-hex-2-enoyl-ACP:NAD+ oxidoreductase (A-specific), EC 1.3.1.0
   NADH + H+ + 5-methyl-trans-hex-2-enoyl-ACP => NAD + 5-methyl-hexanoyl-ACP  (cytosol)

87. 5-methyl-hexanoyl-ACP:malonyl-[acyl-carrier-protein] C-acyltransferase (decarboxylating), EC 2.3.1.0
   Malonyl-acyl-carrierprotein- + 5-methyl-hexanoyl-ACP => CO2 + ACP + 7-methyl-3-oxo-octanoyl-ACP  (cytosol)
   Genes: (1051652_._3_._peg_._2267 or 1051652_._3_._peg_._2268) and 1051652_._3_._peg_._2262

88. 7-methyl-3-oxo-octanoyl-ACP:NADP+ oxidoreductase, EC 1.1.1.0
   NADPH + H+ + 7-methyl-3-oxo-octanoyl-ACP => NADP + 7-methyl-3-hydroxy-octanoyl-ACP  (cytosol)

89. 7-methyl-3-hydroxy-octanoyl-ACP hydro-lyase, EC 4.2.1.0
   7-methyl-3-hydroxy-octanoyl-ACP => H2O + 7-methyl-trans-oct-2-enoyl-ACP  (cytosol)

90. 7-methyl-trans-oct-2-enoyl-ACP:NAD+ oxidoreductase (A-specific), EC 1.3.1.0
   NADH + H+ + 7-methyl-trans-oct-2-enoyl-ACP => NAD + 7-methyl-octanoyl-ACP  (cytosol)

91. 7-methyl-octanoyl-ACP:malonyl-[acyl-carrier-protein] C-acyltransferase (decarboxylating), EC 2.3.1.0
   Malonyl-acyl-carrierprotein- + 7-methyl-octanoyl-ACP => CO2 + ACP + 9-methyl-3-oxo-decanoyl-ACP  (cytosol)
   Genes: (1051652_._3_._peg_._2267 or 1051652_._3_._peg_._2268) and 1051652_._3_._peg_._2262

92. 9-methyl-3-oxo-decanoyl-ACP:NADP+ oxidoreductase, EC 1.1.1.0
   NADPH + H+ + 9-methyl-3-oxo-decanoyl-ACP => NADP + 9-methyl-3-hydroxy-decanoyl-ACP  (cytosol)

93. 9-methyl-3-hydroxy-decanoyl-ACP hydro-lyase, EC 4.2.1.0
   9-methyl-3-hydroxy-decanoyl-ACP => H2O + 9-methyl-trans-dec-2-enoyl-ACP  (cytosol)

94. 9-methyl-trans-dec-2-enoyl-ACP:NAD+ oxidoreductase (A-specific), EC 1.3.1.0
   NADH + H+ + 9-methyl-trans-dec-2-enoyl-ACP => NAD + 9-methyl-decanoyl-ACP  (cytosol)

95. 9-methyl-decanoyl-ACP:malonyl-[acyl-carrier-protein] C-acyltransferase (decarboxylating), EC 2.3.1.0
   Malonyl-acyl-carrierprotein- + 9-methyl-decanoyl-ACP => CO2 + ACP + 11-methyl-3-oxo-dodecanoyl-ACP  (cytosol)
   Genes: (1051652_._3_._peg_._2267 or 1051652_._3_._peg_._2268) and 1051652_._3_._peg_._2262

96. 11-methyl-3-oxo-dodecanoyl-ACP:NADP+ oxidoreductase, EC 1.1.1.0
   NADPH + H+ + 11-methyl-3-oxo-dodecanoyl-ACP => NADP + 11-methyl-3-hydroxy-dodecanoyl-ACP  (cytosol)

97. 11-methyl-3-hydroxy-dodecanoyl-ACP hydro-lyase, EC 4.2.1.0
   11-methyl-3-hydroxy-dodecanoyl-ACP => H2O + 11-methyl-trans-dodec-2-enoyl-ACP  (cytosol)

98. 11-methyl-trans-dodec-2-enoyl-ACP:NAD+ oxidoreductase (A-specific), EC 1.3.1.0
   NADH + H+ + 11-methyl-trans-dodec-2-enoyl-ACP => NAD + 11-methyl-dodecanoyl-ACP  (cytosol)

99. 11-methyl-dodecanoyl-ACP:malonyl-[acyl-carrier-protein] C-acyltransferase (decarboxylating), EC 2.3.1.0
   Malonyl-acyl-carrierprotein- + 11-methyl-dodecanoyl-ACP => CO2 + ACP + 13-methyl-3-oxo-tetra-decanoyl-ACP  (cytosol)
   Genes: (1051652_._3_._peg_._2267 or 1051652_._3_._peg_._2268) and 1051652_._3_._peg_._2262

100. 13-methyl-3-oxo-tetra-decanoyl-ACP:NADP+ oxidoreductase, EC 1.1.1.0
   NADPH + H+ + 13-methyl-3-oxo-tetra-decanoyl-ACP => NADP + 13-methyl-3-hydroxy-tetra-decanoyl-ACP  (cytosol)

101. 13-methyl-3-hydroxy-tetra-decanoyl-ACP hydro-lyase, EC 4.2.1.0
   13-methyl-3-hydroxy-tetra-decanoyl-ACP => H2O + 13-methyl-trans-tetra-dec-2-enoyl-ACP  (cytosol)

102. 13-methyl-trans-tetra-dec-2-enoyl-ACP:NAD+ oxidoreductase (A-specific), EC 1.3.1.0
   NADH + H+ + 13-methyl-trans-tetra-dec-2-enoyl-ACP => NAD + 13-methyl-tetra-decanoyl-ACP  (cytosol)

103. 13-methyl-tetra-decanoyl-ACP:malonyl-[acyl-carrier-protein] C-acyltransferase (decarboxylating), EC 2.3.1.0
   Malonyl-acyl-carrierprotein- + 13-methyl-tetra-decanoyl-ACP => CO2 + ACP + 15-methyl-3-oxo-hexa-decanoyl-ACP  (cytosol)
   Genes: (1051652_._3_._peg_._2267 or 1051652_._3_._peg_._2268) and 1051652_._3_._peg_._2262

104. 15-methyl-3-oxo-hexa-decanoyl-ACP:NADP+ oxidoreductase, EC 1.1.1.0
   NADPH + H+ + 15-methyl-3-oxo-hexa-decanoyl-ACP => NADP + 15-methyl-3-hydroxy-hexa-decanoyl-ACP  (cytosol)

105. 15-methyl-3-hydroxy-hexa-decanoyl-ACP hydro-lyase, EC 4.2.1.0
   15-methyl-3-hydroxy-hexa-decanoyl-ACP => H2O + 15-methyl-trans-hexa-dec-2-enoyl-ACP  (cytosol)

106. 15-methyl-trans-hexa-dec-2-enoyl-ACP:NAD+ oxidoreductase (A-specific), EC 1.3.1.0
   NADH + H+ + 15-methyl-trans-hexa-dec-2-enoyl-ACP => NAD + 15-methyl-hexa-decanoyl-ACP  (cytosol)

107. 4-methyl-3-oxo-hexanoyl-ACP:NADP+ oxidoreductase, EC 1.1.1.0
   NADPH + H+ + 4-methyl-3-oxo-hexanoyl-ACP => NADP + 4-methyl-3-hydroxy-hexanoyl-ACP  (cytosol)

108. 4-methyl-3-hydroxy-hexanoyl-ACP hydro-lyase, EC 4.2.1.0
   4-methyl-3-hydroxy-hexanoyl-ACP => H2O + 4-methyl-trans-hex-2-enoyl-ACP  (cytosol)

109. 4-methyl-trans-hex-2-enoyl-ACP:NAD+ oxidoreductase (A-specific), EC 1.3.1.0
   NADH + H+ + 4-methyl-trans-hex-2-enoyl-ACP => NAD + 4-methyl-hexanoyl-ACP  (cytosol)

110. 4-methyl-hexanoyl-ACP:malonyl-[acyl-carrier-protein] C-acyltransferase (decarboxylating), EC 2.3.1.0
   Malonyl-acyl-carrierprotein- + 4-methyl-hexanoyl-ACP => CO2 + ACP + 6-methyl-3-oxo-octanoyl-ACP  (cytosol)
   Genes: (1051652_._3_._peg_._2267 or 1051652_._3_._peg_._2268) and 1051652_._3_._peg_._2262

111. 6-methyl-3-oxo-octanoyl-ACP:NADP+ oxidoreductase, EC 1.1.1.0
   NADPH + H+ + 6-methyl-3-oxo-octanoyl-ACP => NADP + 6-methyl-3-hydroxy-octanoyl-ACP  (cytosol)

112. 6-methyl-3-hydroxy-octanoyl-ACP hydro-lyase, EC 4.2.1.0
   6-methyl-3-hydroxy-octanoyl-ACP => H2O + 6-methyl-trans-oct-2-enoyl-ACP  (cytosol)

113. 6-methyl-trans-oct-2-enoyl-ACP:NAD+ oxidoreductase (A-specific), EC 1.3.1.0
   NADH + H+ + 6-methyl-trans-oct-2-enoyl-ACP => NAD + 6-methyl-octanoyl-ACP  (cytosol)

114. 6-methyl-octanoyl-ACP:malonyl-[acyl-carrier-protein] C-acyltransferase (decarboxylating), EC 2.3.1.0
   Malonyl-acyl-carrierprotein- + 6-methyl-octanoyl-ACP => CO2 + ACP + 8-methyl-3-oxo-decanoyl-ACP  (cytosol)
   Genes: (1051652_._3_._peg_._2267 or 1051652_._3_._peg_._2268) and 1051652_._3_._peg_._2262

115. 8-methyl-3-oxo-decanoyl-ACP:NADP+ oxidoreductase, EC 1.1.1.0
   NADPH + H+ + 8-methyl-3-oxo-decanoyl-ACP => NADP + 8-methyl-3-hydroxy-decanoyl-ACP  (cytosol)

116. 8-methyl-3-hydroxy-decanoyl-ACP hydro-lyase, EC 4.2.1.0
   8-methyl-3-hydroxy-decanoyl-ACP => H2O + 8-methyl-trans-dec-2-enoyl-ACP  (cytosol)

117. 8-methyl-trans-dec-2-enoyl-ACP:NAD+ oxidoreductase (A-specific), EC 1.3.1.0
   NADH + H+ + 8-methyl-trans-dec-2-enoyl-ACP => NAD + 8-methyl-decanoyl-ACP  (cytosol)

118. 8-methyl-decanoyl-ACP:malonyl-[acyl-carrier-protein] C-acyltransferase (decarboxylating), EC 2.3.1.0
   Malonyl-acyl-carrierprotein- + 8-methyl-decanoyl-ACP => CO2 + ACP + 10-methyl-3-oxo-dodecanoyl-ACP  (cytosol)
   Genes: (1051652_._3_._peg_._2267 or 1051652_._3_._peg_._2268) and 1051652_._3_._peg_._2262

119. 10-methyl-3-oxo-dodecanoyl-ACP:NADP+ oxidoreductase, EC 1.1.1.0
   NADPH + H+ + 10-methyl-3-oxo-dodecanoyl-ACP => NADP + 10-methyl-3-hydroxy-dodecanoyl-ACP  (cytosol)

120. 10-methyl-3-hydroxy-dodecanoyl-ACP hydro-lyase, EC 4.2.1.0
   10-methyl-3-hydroxy-dodecanoyl-ACP => H2O + 10-methyl-trans-dodec-2-enoyl-ACP  (cytosol)

121. 10-methyl-trans-dodec-2-enoyl-ACP:NAD+ oxidoreductase (A-specific), EC 1.3.1.0
   NADH + H+ + 10-methyl-trans-dodec-2-enoyl-ACP => NAD + 10-methyl-dodecanoyl-ACP  (cytosol)

122. 10-methyl-dodecanoyl-ACP:malonyl-[acyl-carrier-protein] C-acyltransferase (decarboxylating), EC 2.3.1.0
   Malonyl-acyl-carrierprotein- + 10-methyl-dodecanoyl-ACP => CO2 + ACP + 12-methyl-3-oxo-tetra-decanoyl-ACP  (cytosol)
   Genes: (1051652_._3_._peg_._2267 or 1051652_._3_._peg_._2268) and 1051652_._3_._peg_._2262

123. 12-methyl-3-oxo-tetra-decanoyl-ACP:NADP+ oxidoreductase, EC 1.1.1.0
   NADPH + H+ + 12-methyl-3-oxo-tetra-decanoyl-ACP => NADP + 12-methyl-3-hydroxy-tetra-decanoyl-ACP  (cytosol)

124. 12-methyl-3-hydroxy-tetra-decanoyl-ACP hydro-lyase, EC 4.2.1.0
   12-methyl-3-hydroxy-tetra-decanoyl-ACP => H2O + 12-methyl-trans-tetra-dec-2-enoyl-ACP  (cytosol)

125. 12-methyl-trans-tetra-dec-2-enoyl-ACP:NAD+ oxidoreductase (A-specific), EC 1.3.1.0
   NADH + H+ + 12-methyl-trans-tetra-dec-2-enoyl-ACP => NAD + 12-methyl-tetra-decanoyl-ACP  (cytosol)

126. 12-methyl-tetra-decanoyl-ACP:malonyl-[acyl-carrier-protein] C-acyltransferase (decarboxylating), EC 2.3.1.0
   Malonyl-acyl-carrierprotein- + 12-methyl-tetra-decanoyl-ACP => CO2 + ACP + 14-methyl-3-oxo-hexa-decanoyl-ACP  (cytosol)
   Genes: (1051652_._3_._peg_._2267 or 1051652_._3_._peg_._2268) and 1051652_._3_._peg_._2262

127. 14-methyl-3-oxo-hexa-decanoyl-ACP:NADP+ oxidoreductase, EC 1.1.1.0
   NADPH + H+ + 14-methyl-3-oxo-hexa-decanoyl-ACP => NADP + 14-methyl-3-hydroxy-hexa-decanoyl-ACP  (cytosol)

128. 14-methyl-3-hydroxy-hexa-decanoyl-ACP hydro-lyase, EC 4.2.1.0
   14-methyl-3-hydroxy-hexa-decanoyl-ACP => H2O + 14-methyl-trans-hexa-dec-2-enoyl-ACP  (cytosol)

129. 14-methyl-trans-hexa-dec-2-enoyl-ACP:NAD+ oxidoreductase (A-specific), EC 1.3.1.0
   NADH + H+ + 14-methyl-trans-hexa-dec-2-enoyl-ACP => NAD + 14-methyl-hexa-decanoyl-ACP  (cytosol)

130. DNA replication
   => DNA replication  (cytosol)
   Genes: (1051652_._3_._peg_._1532 or 1051652_._3_._peg_._1533) and (1051652_._3_._peg_._1564 or 1051652_._3_._peg_._1565 or 1051652_._3_._peg_._1566 or 1051652_._3_._peg_._1567) and (1051652_._3_._peg_._16 or 1051652_._3_._peg_._17) and (1051652_._3_._peg_._1604 or 1051652_._3_._peg_._1605 or 1051652_._3_._peg_._1606) and (1051652_._3_._peg_._1615 or 1051652_._3_._peg_._1616) and (1051652_._3_._peg_._1854 or 1051652_._3_._peg_._1855 or 1051652_._3_._peg_._1856) and (1051652_._3_._peg_._1962 or 1051652_._3_._peg_._795) and (1051652_._3_._peg_._21 or 1051652_._3_._peg_._22) and (1051652_._3_._peg_._25 or 1051652_._3_._peg_._27) and 1051652_._3_._peg_._1176 and 1051652_._3_._peg_._1574 and 1051652_._3_._peg_._1575 and 1051652_._3_._peg_._1585 and 1051652_._3_._peg_._1614 and 1051652_._3_._peg_._18 and 1051652_._3_._peg_._1878 and 1051652_._3_._peg_._23 and 1051652_._3_._peg_._2467 and 1051652_._3_._peg_._2473

131. ATP:guanidinoethyyl-methyl-phosphate phosphotransferase, EC 2.7.3.7
   ATP + Guanidinoethyl methyl phosphate <=> ADP + H+ + N'-Phosphoguanidinoethyl methyl phosphate  (cytosol)
   Genes: 1051652_._3_._peg_._2800

132. ATP:D-ribose-5-phosphate 1-phosphotransferase, EC 2.7.1.18
   ATP + H+ + ribose-5-phosphate <=> ADP + Ribose 1,5-bisphosphate  (cytosol)
   Genes: 1051652_._3_._peg_._1333

133. isopentadecanoyl-lipoteichoic acid synthesis (n=24), linked, glucose substituted, EC 2.4.1.52
   24 UDP-glucose + Isopentadecanoyllipoteichoic acid (n=24), linked, unsubstituted <=> 24 UDP + Isopentadecanoyllipoteichoic acid (n=24), linked, glucose substituted  (cytosol)
   Genes: 1051652_._3_._peg_._1779 or 1051652_._3_._peg_._1780 or 1051652_._3_._peg_._1781 or 1051652_._3_._peg_._964 or 1051652_._3_._peg_._965

134. rxn03463, EC 2.4.99.8
   CMP-N-acetylneuraminate + GT1a <=> CMP + H+ + GQ1  (cytosol)
   Genes: 1051652_._3_._peg_._1889

135. Acylneuraminyl hydrolase, EC 3.2.1.18
   Neu5Ac + GT1b <=> H2O + GQ1  (cytosol)
   Genes: 1051652_._3_._peg_._2855 or 1051652_._3_._peg_._586 or 1051652_._3_._peg_._768

136. Lactose galactohydrolase, EC 3.2.1.108, 3.2.1.23
   H2O + LACT <=> D-Glucose + Galactose  (cytosol)
   Genes: 1051652_._3_._peg_._405 or 1051652_._3_._peg_._405

137. Maltodextrin glucosidase (maltopentaose)
   H2O + Maltopentaose <=> D-Glucose + Maltotetraose  (cytosol)
   Genes: 1051652_._3_._peg_._1065 or 1051652_._3_._peg_._1066 or 1051652_._3_._peg_._1067 or 1051652_._3_._peg_._2871 or 1051652_._3_._peg_._3060

138. Maltodextrin glucosidase (maltohexaose)
   H2O + Maltohexaose <=> D-Glucose + Maltopentaose  (cytosol)
   Genes: 1051652_._3_._peg_._1065 or 1051652_._3_._peg_._1066 or 1051652_._3_._peg_._1067 or 1051652_._3_._peg_._2871 or 1051652_._3_._peg_._3060

139. Maltodextrin glucosidase (maltotetraose)
   H2O + Maltotetraose <=> D-Glucose + Amylotriose  (cytosol)
   Genes: 1051652_._3_._peg_._1065 or 1051652_._3_._peg_._1066 or 1051652_._3_._peg_._1067 or 1051652_._3_._peg_._2871 or 1051652_._3_._peg_._3060

140. D-glucose aldose-ketose-isomerase, EC 5.3.1.5
   D-Glucose <=> D-Fructose  (cytosol)
   Genes: 1051652_._3_._peg_._1244 or 1051652_._3_._peg_._1300

141. Maltodextrin glucosidase (maltoheptaose)
   H2O + Maltoheptaose <=> D-Glucose + Maltohexaose  (cytosol)
   Genes: 1051652_._3_._peg_._1065 or 1051652_._3_._peg_._1066 or 1051652_._3_._peg_._1067 or 1051652_._3_._peg_._2871 or 1051652_._3_._peg_._3060

142. beta-glucosidase (methyl-alpha-D-glucoside), EC 3.2.1.21
   H2O + alpha-Methyl-D-glucoside <=> D-Glucose + Methanol  (cytosol)
   Genes: 1051652_._3_._peg_._2855 or 1051652_._3_._peg_._586 or 1051652_._3_._peg_._768

143. beta-glucosidase, EC 3.2.1.21
   H2O + beta-Methylglucoside <=> D-Glucose + Methanol  (cytosol)
   Genes: 1051652_._3_._peg_._2855 or 1051652_._3_._peg_._586 or 1051652_._3_._peg_._768

144. Gal-beta1->3GalNAc-beta1->4Gal-beta1->4Glc-beta1->1'Cer galactohydrolase, EC 3.2.1.23
   H2O + GA1 <=> Galactose + GA2  (cytosol)
   Genes: 1051652_._3_._peg_._405

145. rxn06752, EC 3.2.1.18
   H2O + GM2 <=> Neu5Ac + GA2  (cytosol)
   Genes: 1051652_._3_._peg_._2855 or 1051652_._3_._peg_._586 or 1051652_._3_._peg_._768

146. rxn06394, EC 3.2.1.18
   Neu5Ac + LacCer <=> H2O + GM3  (cytosol)
   Genes: 1051652_._3_._peg_._2855 or 1051652_._3_._peg_._586 or 1051652_._3_._peg_._768

147. rxn03467, EC 3.2.1.18
   H2O + GT1b <=> Neu5Ac + GD1b  (cytosol)
   Genes: 1051652_._3_._peg_._2855 or 1051652_._3_._peg_._586 or 1051652_._3_._peg_._768

148. rxn06760, EC 3.2.1.18
   Neu5Ac + GM1 <=> H2O + GD1a  (cytosol)
   Genes: 1051652_._3_._peg_._2855 or 1051652_._3_._peg_._586 or 1051652_._3_._peg_._768

149. rxn03185, EC 2.4.99.8
   CMP-N-acetylneuraminate + GD1a <=> CMP + H+ + GT1b  (cytosol)
   Genes: 1051652_._3_._peg_._1889